One subsystem of GCF_964243965.1 (pascalaldo/bigg_models_data), a genome-scale metabolic model of an organism or community that the file does not name: 19 reactions and 18 genes.
The model file names no subsystems; reactions are grouped by the subsystem or pathway that their identifiers have in BiGG, VMH, KEGG or MetaCyc, so a group may be only a fragment of its pathway.

reaction | equation | compartment | EC | gene rule | PMID
Aminobutyraldehyde dehydrogenase | 4-Aminobutanal + H2O + NAD+ → 4-Aminobutanoate + 2 H+ + NADH | cytosol | 1.2.1.-, 1.2.1.19, 1.2.1.3 | CLOINNGCF_964243965_08295 | -
Acetylornithine deacetylase | N2-Acetyl-L-ornithine + H2O → Acetate + Ornithine | cytosol | 3.5.1.14, 3.5.1.16 | CLOINNGCF_964243965_13175 | -
Ornithine carbamoyltransferase | Carbamoyl phosphate + Ornithine ⇌ L-Citrulline + H+ + Phosphate | cytosol | 2.1.3.3 | CLOINNGCF_964243965_14760 | -
Argininosuccinate synthase | L-Aspartate + ATP + L-Citrulline → AMP + N(omega)-(L-Arginino)succinate + H+ + Diphosphate | cytosol | 6.3.4.5 | CLOINNGCF_964243965_14730 | -
Argininosuccinate lyase | N(omega)-(L-Arginino)succinate ⇌ L-Arginine + Fumarate | cytosol | 4.3.2.1 | CLOINNGCF_964243965_14735 | -
Acetylornithine transaminase | N2-Acetyl-L-ornithine + 2-Oxoglutarate ⇌ N-Acetyl-L-glutamate 5-semialdehyde + L-Glutamate | cytosol | 2.6.1.11 | CLOINNGCF_964243965_14755 | -
N-acetyl-g-glutamyl-phosphate reductase | N-Acetyl-L-glutamate 5-semialdehyde + NADP+ + Phosphate ⇌ N-Acetyl-L-glutamyl 5-phosphate + H+ + NADPH | cytosol | 1.2.1.38 | CLOINNGCF_964243965_14740 | -
N-acetylglutamate synthase | Acetyl-CoA + L-Glutamate → N-Acetyl-L-glutamate + CoA + H+ | cytosol | 2.3.1.1 | CLOINNGCF_964243965_09610 or CLOINNGCF_964243965_14745 | -
Acetylglutamate kinase | N-Acetyl-L-glutamate + ATP → N-Acetyl-L-glutamyl 5-phosphate + ADP | cytosol | 2.7.2.8 | CLOINNGCF_964243965_14750 | -
Glutamate 5-kinase | ATP + L-Glutamate → ADP + L-Glutamate 5-phosphate | cytosol | 2.7.2.11 | CLOINNGCF_964243965_09200 | -
Glutamate-5-semialdehyde dehydrogenase | L-Glutamate 5-phosphate + H+ + NADPH → L-Glutamate 5-semialdehyde + NADP+ + Phosphate | cytosol | 1.2.1.41 | CLOINNGCF_964243965_09205 | -
L-glutamate 5-semialdehyde dehydratase (spontaneous) | L-Glutamate 5-semialdehyde → 1-Pyrroline-5-carboxylate + H2O + H+ | cytosol | - | none (spontaneous) | -
Pyrroline-5-carboxylate reductase | 1-Pyrroline-5-carboxylate + 2 H+ + NADPH → NADP+ + L-Proline | cytosol | 1.5.1.2 | CLOINNGCF_964243965_09165 or CLOINNGCF_964243965_10555 | -
Pyrroline-5-carboxylate reductase(nadh) | 1-Pyrroline-5-carboxylate + 2 H+ + NADH → NAD+ + L-Proline | cytosol | 1.5.1.2, 1.5.99.8 | CLOINNGCF_964243965_10555 | -
Aminopeptidase (pro-gly) | H2O + L-Prolinylglycine → Glycine + L-Proline | cytosol | - | CLOINNGCF_964243965_17025 | -
Carbamoyl-phosphate synthase (glutamine-hydrolysing) | 2 ATP + L-Glutamine + H2O + Bicarbonate → 2 ADP + Carbamoyl phosphate + L-Glutamate + 2 H+ + Phosphate | cytosol | 6.3.5.5 | CLOINNGCF_964243965_14725 or (CLOINNGCF_964243965_13970 and CLOINNGCF_964243965_13975) | -
L hydroxyproline reductase  NAD | L 1 Pyrroline 3 hydroxy 5 carboxylate + 2 H+ + NADH → Trans 4 Hydroxy L proline + NAD+ | cytosol | 1.5.1.12, 1.5.1.2 | CLOINNGCF_964243965_10555 | -
L hydroxyproline reductase  NADP | L 1 Pyrroline 3 hydroxy 5 carboxylate + 2 H+ + NADPH ⇌ Trans 4 Hydroxy L proline + NADP+ | cytosol | 1.5.1.12, 1.5.1.2 | CLOINNGCF_964243965_10555 | -
Trans-4-Hydroxy-L-proline:NAD+ 5-oxidoreductase Arginine and proline metabolism EC:1.5.1.2 | Trans 4 Hydroxy L proline + NAD+ ⇌ L 1 Pyrroline 3 hydroxy 5 carboxylate + 2 H+ + NADH | cytosol | 1.5.1.12, 1.5.1.2 | CLOINNGCF_964243965_10555 | -

Subsystem: Arginine and proline metabolism